One subsystem of filtered-Reactions.tbl (DriesClose/Validation-PaRMMoSaHN), a genome-scale metabolic model of an organism or community that the file does not name: 7 reactions and 5 genes.

1. alpha,alpha-Trehalose:orthophosphate beta-D-glucosyltransferase, EC 2.4.1.64
   Phosphate + TRHL → D-Glucose + beta-D-Glucose 1-phosphate  (cytosol)
   Genes: KDHFCO_02365 or KDHFCO_02535 or KDHFCO_03935
   KEGG R02727, R06053; MetaNetX MNXR107696

2. ATP:D-glucose 6-phosphotransferase, EC 2.7.1.1, 2.7.1.2
   D-Glucose + ATP → H+ + ADP + D-glucose-6-phosphate  (cytosol)
   Genes: KDHFCO_11945
   KEGG R00299; MetaNetX MNXR100612

3. beta-D-Glucose 1-phosphate 1,6-phosphomutase, EC 5.4.2.6
   beta-D-Glucose 1-phosphate ⇌ beta-D-Glucose 6-phosphate  (cytosol)
   Genes: KDHFCO_02370
   KEGG R02728; MetaNetX MNXR102549

4. alpha,alpha-Trehalose:orthophosphate beta-D-glucosyltransferase, EC 2.4.1.64
   Phosphate + TRHL → beta-D-Glucose + beta-D-Glucose 1-phosphate  (cytosol)
   Genes: KDHFCO_02365 or KDHFCO_02535 or KDHFCO_03935

5. ATP:beta-D-glucose 6-phosphotransferase, EC 2.7.1.1, 2.7.1.2
   beta-D-Glucose + ATP → H+ + ADP + beta-D-Glucose 6-phosphate  (cytosol)
   Genes: KDHFCO_11945
   KEGG R01600; MetaNetX MNXR107081

6. alpha,alpha-Trehalose:orthophosphate beta-D-glucosyltransferase, EC 2.4.1.64
   Phosphate + TRHL → beta-D-Glucose 1-phosphate + ALPHA-D-GLUCOSE  (cytosol)
   Genes: KDHFCO_02365 or KDHFCO_02535 or KDHFCO_03935

7. ATP:alpha-D-glucose 6-phosphotransferase, EC 2.7.1.1, 2.7.1.2
   ATP + ALPHA-D-GLUCOSE → H+ + ADP + 6-O-phosphonato-alpha-D-glucopyranose  (cytosol)
   Genes: KDHFCO_11945

Genes: KDHFCO_11945, KDHFCO_02365, KDHFCO_02535, KDHFCO_03935, KDHFCO_02370

Subsystem: trehalose degradation IV